Degradation of aromatic compounds - Petaurus breviceps papuanus (sugar glider)
KEGG pathway pbrv01220
Organism: Petaurus breviceps papuanus (sugar glider) (Eukaryotes > Animals > Mammals > other Metatheria)
Derived from the reference map by orthology, which does not show that the pathway is active here.
Class: Pathway map

[Reactions]
* epsilon-Caprolactone => 6-Hydroxyhexanoic acid. epsilon-Caprolactone + H2O <=> 6-Hydroxyhexanoic acid (R03751, EC 3.1.1.17). Catalysed by gluconolactonase: 138149708, RGN (138149716).
* 1-Hydroxymethylnaphthalene => 1-Naphthaldehyde. 1-Hydroxymethylnaphthalene + NAD+ <=> 1-Naphthaldehyde + NADH + H+ (R06917, EC 1.1.1.1). Catalysed by S-(hydroxymethyl)glutathione dehydrogenase / alcohol dehydrogenase: 138165868.
* (2-Naphthyl)methanol => 2-Naphthaldehyde. (2-Naphthyl)methanol + NAD+ <=> 2-Naphthaldehyde + NADH + H+ (R06927, EC 1.1.1.1). Catalysed by S-(hydroxymethyl)glutathione dehydrogenase / alcohol dehydrogenase: 138165868.
